DNA replication - Acidithiobacillus sp. M4-SHS-6
KEGG pathway acms03030
Organism: Acidithiobacillus sp. M4-SHS-6 (Prokaryotes > Bacteria > other Pseudomonadota > Acidithiobacillus)
Derived from the reference map by orthology, which does not show that the pathway is active here.
Only part of this genome's gene assignments is listed here.
Class: Genetic Information Processing > Replication and repair

A complex network of interacting proteins and enzymes is required for DNA replication. Generally, DNA replication follows a multistep enzymatic pathway. At the DNA replication fork, a DNA helicase (DnaB or MCM complex) precedes the DNA synthetic machinery and unwinds the duplex parental DNA in cooperation with the SSB or RPA. On the leading strand, replication occurs continuously in a 5 to 3 direction, whereas on the lagging strand, DNA replication occurs discontinuously by synthesis and joining of short Okazaki fragments. In prokaryotes, the leading strand replication apparatus consists of a DNA polymerase (pol III core), a sliding clamp (beta), and a clamp loader (gamma delta complex). The DNA primase (DnaG) is needed to form RNA primers. Normally, during replication of the lagging-strand DNA template, an RNA primer is removed either by an RNase H or by the 5 to 3 exonuclease activity of DNA pol I, and the DNA ligase joins the Okazaki fragments. In eukaryotes, three DNA polymerases (alpha, delta, and epsilon) have been identified. DNA primase forms a permanent complex with DNA polymerase alpha. PCNA and RFC function as a clamp and a clamp loader. FEN 1 and RNase H1 remove the RNA from the Okazaki fragments and DNA ligase I joins the DNA.

## Genes
  ligA (ACJU26_05020): DNA ligase (NAD+) [K01972; EC 6.5.1.2]
  dnaG (ACJU26_11745): DNA primase [K02316; EC 2.7.7.101]
  polA (ACJU26_00365): DNA polymerase I [K02335; EC 2.7.7.7]
  dnaE (ACJU26_07335): DNA polymerase III subunit alpha [K02337; EC 2.7.7.7]
  dnaN (ACJU26_00010): DNA polymerase III subunit beta [K02338; EC 2.7.7.7]
  dnaQ (ACJU26_13655): DNA polymerase III subunit epsilon [K02342; EC 2.7.7.7]
  dnaX (ACJU26_08545): DNA polymerase III subunit gamma/tau [K02343; EC 2.7.7.7]
  ssb (ACJU26_01945): single-strand DNA-binding protein [K03111]
  ssb (ACJU26_04240): single-strand DNA-binding protein [K03111]
  rnhA (ACJU26_13660): ribonuclease HI [K03469; EC 3.1.26.4]
